Ascorbate and aldarate metabolism in Clostridiales bacterium
Subsystem of . (ModelSEED/MicrobiomeNotebooks), a genome-scale metabolic model of Clostridiales bacterium. It holds 5 reactions and 3 genes.
The model file names no subsystems; reactions are grouped by the subsystem or pathway that their identifiers have in BiGG, VMH, KEGG or MetaCyc, so a group may be only a fragment of its pathway.

reaction | equation | compartment | EC | gene rule | PMID
galactarate hydro-lyase (5-dehydro-4-deoxy-D-glucarate-forming) | D-Mucic acid -> H2O + 5-Dehydro-4-deoxy-D-glucarate | cytosol | 4.2.1.42 | HJBCNJ_16695 | -
5-Dehydro-4-deoxy-D-glucarate tartronate-semialdehyde-lyase | 5-Dehydro-4-deoxy-D-glucarate <-> Pyruvate + Tartronate semialdehyde | cytosol | 4.1.2.20 | HJBCNJ_16410 | -
rxn02346 | Pyruvate + Tartronate semialdehyde <-> 2-Dehydro-3-deoxy-D-glucarate | cytosol | 4.1.2.20 | HJBCNJ_16410 | -
D-glucarate hydro-lyase | D-Glucarate -> H2O + 2-Dehydro-3-deoxy-D-glucarate | cytosol | 4.2.1.40 | HJBCNJ_16740 | -
D-Glucarate hydro-lyase | D-Glucarate -> H2O + 5-Dehydro-4-deoxy-D-glucarate | cytosol | 4.2.1.40 | HJBCNJ_16740 | -

Genes: HJBCNJ_16695, HJBCNJ_16740, HJBCNJ_16410